Polyketide sugar unit biosynthesis in Serratia sp. AS13
Subsystem of Path2Models BMID000000142386, a genome-scale metabolic model of Serratia sp. AS13. It holds 4 reactions and 4 genes.
The model assigns no subsystems; reactions are grouped by the KEGG pathway of their KEGG reaction, so a group may be only a fragment of its pathway. Arrows are two-way because the pipeline did not curate directions.

reaction | equation | compartment | EC | gene rule | PMID
MNXR19172_i: dTDP-6-deoxy-L-talose:NADP+ 4-oxidoreductase | H(+) + dTDP-4-dehydro-6-deoxy-L-mannose(2-) + NADPH <=> NADP(+) + dTDP-6-deoxy-beta-L-mannose | intracellular | 1.1.1.133, 1.1.1.134 | SerAS13_1574 | -
MNXR20325_i: dTDP-4-dehydro-6-deoxy-D-glucose 3,5-epimerase | dTDP-4-dehydro-6-deoxy-L-mannose(2-) <=> dTDP-4-dehydro-6-deoxy-alpha-D-glucose | intracellular | 5.1.3.13 | SerAS13_1573 | -
MNXR5009_i: dTDPglucose 4,6-hydro-lyase | H2O + dTDP-4-dehydro-6-deoxy-alpha-D-glucose <=> dTDP-alpha-D-glucose | intracellular | 4.2.1.46 | SerAS13_0126 | -
MNXR31449_i: dTTP:alpha-D-glucose-1-phosphate thymidylyltransferase | H(+) + diphosphate(3-) + dTDP-alpha-D-glucose <=> H(+) + dTTP(3-) + alpha-D-glucose 1-phosphate(2-) | intracellular | 2.7.7.24, 2.7.7.33 | SerAS13_0127 | -